One subsystem of KBase model GCF_000478885.1, a genome-scale metabolic model of Adlercreutzia equolifaciens DSM 19450: 8 reactions and 5 genes.
The model file names no subsystems; reactions are grouped by the subsystem or pathway that their identifiers have in BiGG, VMH, KEGG or MetaCyc, so a group may be only a fragment of its pathway.

1. LL-2,6-Diaminoheptanedioate 2-epimerase, EC 5.1.1.7
   LL-2,6-Diaminopimelate <-> meso-2,6-Diaminopimelate  (cytosol)
   Genes: dapF [AEQU_RS05370]
   KEGG R02735

2. UDP-N-acetylmuramoyl-L-alanyl-D-glutamate:(L)-meso-2,6-diaminoheptanedioate gamma-ligase (ADP-forming), EC 6.3.2.13
   ATP + meso-2,6-Diaminopimelate + UDP-N-acetylmuramoyl-L-alanyl-D-glutamate -> ADP + Phosphate + H+ + UDP-N-acetylmuramoyl-L-alanyl-D-gamma-glutamyl-meso-2-6-diaminopimelate  (cytosol)
   Genes: AEQU_RS07280
   KEGG R02788

3. UDP-N-acetylmuramoyl-L-alanyl-D-glutamyl-meso-2,6-diaminoheptanedioate:D-alanyl-D-alanine ligase(ADP-forming), EC 6.3.2.10, 6.3.2.15
   ATP + Ala-Ala + UDP-N-acetylmuramoyl-L-alanyl-D-gamma-glutamyl-meso-2-6-diaminopimelate -> ADP + Phosphate + H+ + UDP-N-acetylmuramoyl-L-alanyl-D-glutamyl-6-carboxy-L-lysyl-D-alanyl- D-alanine  (cytosol)
   KEGG R04617

4. meso-2,6-diaminoheptanedioate:NADP+ oxidoreductase (deaminating), EC 1.4.1.16
   H2O + NADP + meso-2,6-Diaminopimelate <-> NADPH + NH3 + H+ + L-2-Amino-6-oxopimelate  (cytosol)
   Genes: AEQU_RS02270
   KEGG R02755

5. rxn03012, EC 3.5.99.-
   L-2-Amino-6-oxopimelate <-> H2O + H+ + tetrahydrodipicolinate  (cytosol)
   KEGG R04336

6. meso-2,6-diaminoheptanedioate carboxy-lyase (L-lysine-forming), EC 4.1.1.20
   H+ + meso-2,6-Diaminopimelate -> CO2 + L-Lysine  (cytosol)
   Genes: lysA [AEQU_RS10065]
   KEGG R00451

7. LL-2,6-diaminoheptanedioate:2-oxoglutarate aminotransferase, EC 2.6.1.83
   2-Oxoglutarate + LL-2,6-Diaminopimelate -> H2O + L-Glutamate + H+ + tetrahydrodipicolinate  (cytosol)
   Genes: AEQU_RS02095
   KEGG R07613

8. 2,3,4,5-Tetrahydrodipicolinate:NADP+ oxidoreductase, EC 1.3.1.26
   NADPH + H+ + Dihydrodipicolinate -> NADP + tetrahydrodipicolinate  (cytosol)
   KEGG R04199

Subsystem: Lysine biosynthesis